# Cardiolipin Biosynthesis CL(11:0/i-13:0/i-13:0/a-17:0) (PW189074)

Organism: Homo sapiens
Category: Metabolic

## Summary
Cardiolipin (CL) is an important component of the inner mitochondrial membrane where it constitutes about 20% of the total lipid composition. It is essential for the optimal function of numerous enzymes that are involved in mitochondrial energy metabolism (Wikipedia). Cardiolipin biosynthesis occurs mainly in the mitochondria, but there also exists an alternative synthesis route for CDP-diacylglycerol that takes place in the endoplasmic reticulum. This second route may supplement this pathway. All membrane-localized enzymes are coloured dark green in the image. First, dihydroxyacetone phosphate (or glycerone phosphate) from glycolysis is used by the cytosolic enzyme glycerol-3-phosphate dehydrogenase [NAD(+)] to synthesize sn-glycerol 3-phosphate. Second, the mitochondrial outer membrane enzyme glycerol-3-phosphate acyltransferase esterifies an acyl-group to the sn-1 position of sn-glycerol 3-phosphate to form 1-acyl-sn-glycerol 3-phosphate (lysophosphatidic acid or LPA). Third, the enzyme 1-acyl-sn-glycerol-3-phosphate acyltransferase converts LPA into phosphatidic acid (PA or 1,2-diacyl-sn-glycerol 3-phosphate) by esterifying an acyl-group to the sn-2 position of the glycerol backbone. PA is then transferred to the inner mitochondrial membrane to continue cardiolipin synthesis. Fourth, magnesium-dependent phosphatidate cytidylyltransferase catalyzes the conversion of PA into CDP-diacylglycerol. Fifth, CDP-diacylglycerol--glycerol-3-phosphate 3-phosphatidyltransferase synthesizes phosphatidylglycerophosphate (PGP). Sixth, phosphatidylglycerophosphatase and protein-tyrosine phosphatase dephosphorylates PGP to form phosphatidylglycerol (PG). Last, cardiolipin synthase catalyzes the synthesis of cardiolipin by transferring a phosphatidyl group from a second CDP-diacylglycerol to PG. It requires a divalent metal cation cofactor.

## Proteins
Glycerol-3-phosphate dehydrogenase [NAD(+)], cytoplasmic (GPD1, P21695); 1-Acyl-sn-glycerol-3-phosphate acyltransferase epsilon (AGPAT5, Q9NUQ2); Phosphatidate cytidylyltransferase 2 (CDS2, O95674); CDP-diacylglycerol--glycerol-3-phosphate 3-phosphatidyltransferase, mitochondrial (PGS1, Q32NB8); Phosphatidylglycerophosphatase and protein-tyrosine phosphatase 1 (PTPMT1, Q8WUK0); Cardiolipin synthase (CRLS1, Q9UJA2); Glycerol-3-phosphate acyltransferase

## Genes in the diagram
GPAM

## Metabolites
CDP-DG(i-13:0/a-17:0); Coenzyme A; Cytidine monophosphate; Cytidine triphosphate; Dihydroxyacetone phosphate; Glycerol 3-phosphate; Hydrogen Ion; Isotridecanoyl-CoA; NAD; NADH; PG(16:0/16:0); Phosphate; Pyrophosphate; Undecanoyl-CoA; Water

## Reactions among these elements
1. Dihydroxyacetone phosphate + NADH => Glycerol 3-phosphate + NAD; catalysed by Glycerol-3-phosphate dehydrogenase [NAD(+)], cytoplasmic (GPD1)

## References
PMID 16678169, PMID 21173190, PMID 22409430, PMID 18238778